CFT073 (PaulineGHG/aucomana): nitrate reduction X (dissimilatory, periplasmic)
Organism: an organism or community that the file does not name
3 reactions and 21 genes.

- nitrate + 2 a reduced [NapC protein] + 2 H+ -> H2O + 2 an oxidized [NapC protein] + nitrite in the extracellular. Respiratory nitrate reductase 2, encoded by (c2745) or (c2287) or (c2739) or (c2741) or (c1132) or (c5067) or (c1898) or (c1897) or (c1899) or (c1688) or (c1685) or (c1687) or (c1686) or (c1900) or (c2744) or (c2746) or (c2743).
- an ubiquinol [cytosol] + 2 an oxidized [NapC protein] [extracellular] -> a ubiquinone [cytosol] + 2 H+ [extracellular] + 2 a reduced [NapC protein] [extracellular]. Ferredoxin-type protein napH, encoded by (c2743) or (c2744).
- a ubiquinone + sn-glycerol 3-phosphate -> an ubiquinol + glycerone phosphate in the cytosol. sn-glycerol 3-phosphate:ubiquinone oxidoreductase, encoded by (c2782) or (c2783) or (c4203) or (c2784).

Genes: c2745, c2287, c2739, c2741, c1132, c5067, c1898, c1897, c1899, c1688, c1685, c1687, c1686, c1900, c2744, c2746, c2743, c2782, c2783, c4203, c2784